One subsystem of Path2Models BMID000000140711, a genome-scale metabolic model of Salmonella typhimurium (strain SL1344): 15 reactions and 36 genes.
The model assigns no subsystems; reactions are grouped by the KEGG pathway of their KEGG reaction, so a group may be only a fragment of its pathway. Arrows are two-way because the pipeline did not curate directions.

1. L-ribulose-5-phosphate 4-epimerase, EC 5.1.3.4
   D-xylulose 5-phosphate(2-) <-> L-ribulose 5-phosphate(2-)  (intracellular)
   Genes: SL1344_0101 or SL1344_3642 or SL1344_4321 or MetaCyc_GH9O_127_MONOMER or MetaCyc_GH9O_4557_MONOMER or MetaCyc_GH9O_5511_MONOMER

2. L-ribulose-5-phosphate 3-epimerase, EC 5.-.-.-, 5.1.3.1, 5.1.3.22
   L-xylulose 5-phosphate(2-) <-> L-ribulose 5-phosphate(2-)  (intracellular)
   Genes: SL1344_3641 or SL1344_4320 or MetaCyc_GH9O_4556_MONOMER or MetaCyc_GH9O_5510_MONOMER

3. 3-Dehydro-L-gulonate:NADP+ 2-oxidoreductase, EC 1.1.1.130
   H(+) + NADPH + 2,3-diketogulonate <-> NADP(+) + 3-dehydro-L-gulonate  (intracellular)
   Genes: SL1344_3633

4. ATP:3-dehydro-L-gulonate 6-phosphotransferase, EC 2.7.1.53
   H(+) + 3-dehydro-L-gulonate 6-phosphate + ADP <-> ATP + 3-dehydro-L-gulonate  (intracellular)
   Genes: SL1344_3639 or MetaCyc_GH9O_4554_MONOMER

5. 3-Dehydro-L-gulonate:NAD+ 2-oxidoreductase, EC 1.1.1.130
   H(+) + NADH(2-) + 2,3-diketogulonate <-> 3-dehydro-L-gulonate + NAD(+)  (intracellular)
   Genes: SL1344_3633 or MetaCyc_GH9O_4548_MONOMER

6. UDP-glucose:NAD+ 6-oxidoreductase, EC 1.1.1.22
   H2O + UDP-D-glucose(2-) + 2 NAD(+) <-> 3 H(+) + 2 NADH(2-) + UDP-alpha-D-glucuronate(3-)  (intracellular)
   Genes: SL1344_2057

7. R07671, EC 2.7.1.69
   ascorbate + Protein N(pi)-phospho-L-histidine <-> Protein histidine + L-ascorbate-6-phosphate  (intracellular)
   Genes: SL1344_0179 or SL1344_0860 or SL1344_0861 or SL1344_2311 or SL1344_2312 or SL1344_2313 or SL1344_4316 or SL1344_4317 or SL1344_4318

8. R07677, EC 3.1.1.-
   H2O + L-ascorbate-6-phosphate <-> H(+) + 3-dehydro-L-gulonate 6-phosphate  (intracellular)
   Genes: SL1344_4315 or MetaCyc_GH9O_5505_MONOMER

9. 3-dehydro-L-gulonate-6-phosphate carboxy-lyase, EC 4.1.1.85
   H(+) + 3-dehydro-L-gulonate 6-phosphate <-> L-xylulose 5-phosphate(2-) + CO(2)  (intracellular)
   Genes: SL1344_3640 or SL1344_4319 or MetaCyc_GH9O_4555_MONOMER or MetaCyc_GH9O_5509_MONOMER

10. R03277, EC 4.1.2.20
   pyruvate + 2-hydroxy-3-oxopropanoate <-> 2-dehydro-3-deoxy-D-glucarate(2-)  (intracellular)
   Genes: SL1344_3222

11. D-glucarate hydro-lyase, EC 4.2.1.40
   H2O + 2-dehydro-3-deoxy-D-glucarate(2-) <-> D-glucarate  (intracellular)
   Genes: SL1344_2941

12. D-Glucarate hydro-lyase, EC 4.2.1.40
   H2O + 5-dehydro-4-deoxy-D-glucarate(2-) <-> D-glucarate  (intracellular)
   Genes: SL1344_2941 or MetaCyc_GH9O_3672_MONOMER

13. 5-Dehydro-4-deoxy-D-glucarate tartronate-semialdehyde-lyase, EC 4.1.2.20
   pyruvate + 2-hydroxy-3-oxopropanoate <-> 5-dehydro-4-deoxy-D-glucarate(2-)  (intracellular)
   Genes: SL1344_3222 or MetaCyc_GH9O_4045_MONOMER

14. galactarate hydro-lyase (5-dehydro-4-deoxy-D-glucarate-forming), EC 4.2.1.42
   H2O + 5-dehydro-4-deoxy-D-glucarate(2-) <-> D-galactarate  (intracellular)
   Genes: SL1344_3223 or MetaCyc_GH9O_4049_MONOMER

15. R07674, EC 3.1.3.-
   H2O + L-galactose 1-phosphate(2-) <-> L-galactopyranose + phosphate  (intracellular)

Subsystem: Ascorbate and aldarate metabolism